One subsystem of Path2Models BMID000000140966, a genome-scale metabolic model of Chloroflexus aurantiacus (strain ATCC 29366 / DSM 635 / J-10-fl): 14 reactions and 18 genes.
The model assigns no subsystems; reactions are grouped by the KEGG pathway of their KEGG reaction, so a group may be only a fragment of its pathway. Arrows are two-way because the pipeline did not curate directions.

1. Hydrogen selenide:NADP+ oxidoreductase, EC 1.8.1.2, 1.8.1.9
   2 H(+) + 3 H2O + 3 NADP(+) + hydrogen selenide <-> 5 H(+) + selenous acid + 3 NADPH  (intracellular)
   Genes: Caur_0222 or Caur_2066

2. R09367
   H(+) + selenous acid + 4 glutathione <-> glutathione disulfide(2-) + 3 H2O + selenodiglutathione(2-)  (intracellular)

3. ATP:selenide, water phosphotransferase, EC 2.7.9.3
   H2O + ATP + hydrogen selenide <-> H(+) + selenophosphate + AMP + phosphate  (intracellular)
   Genes: Caur_0856 or MetaCyc_GIXU_866_MONOMER

4. selenophosphate:L-seryl-tRNASec selenium transferase, EC 2.9.1.1
   H(+) + phosphate + L-selenocysteinyl-tRNA(Sec) <-> selenophosphate + L-seryl-tRNA(Sec)  (intracellular)
   Genes: Caur_1021 or MetaCyc_GIXU_1035_MONOMER

5. L-selenocysteine selenide-lyase (L-alanine-forming), EC 4.4.1.16
   H(+) + L-alanine zwitterion + an oxidized electron acceptor + hydrogen selenide <-> AH2 + L-selenocysteine zwitterion  (intracellular)
   Genes: Caur_3483 or MetaCyc_GIXU_3533_MONOMER

6. O-phosphorylhomoserine:selenocysteine Se-(3-amino-3-carboxypropyl)transferase, EC 2.5.1.-, 2.5.1.48
   H(+) + O-phosphonato-L-homoserine(2-) + L-selenocysteine zwitterion <-> H(+) + L-selenocystathionine + phosphate  (intracellular)
   Genes: Caur_1458 or Caur_1877

7. O4-succinyl-L-homoserine:L-selenocysteine Se-(3-amino-3-carboxypropyl)transferase, EC 2.5.1.48
   H(+) + L-selenocystathionine + succinate(2-) <-> L-selenocysteine zwitterion + O-succinyl-L-homoserinate(1-)  (intracellular)
   Genes: Caur_1458 or Caur_1877

8. Selenocystathionine L-homocysteine-lyase (deaminating), EC 4.4.1.8
   2 H(+) + NH4(+) + pyruvate + selenohomocysteine <-> 2 H(+) + L-selenocystathionine + H2O  (intracellular)
   Genes: Caur_1646

9. ATP:selenate adenylyltransferase, EC 2.7.7.4
   2 H(+) + selenic acid + ATP <-> 2 H(+) + diphosphate(3-) + adenosine 5'-phosphoselenate  (intracellular)
   Genes: Caur_0690 or Caur_2113 or MetaCyc_GIXU_246_MONOMER or MetaCyc_GIXU_698_MONOMER

10. Selenomethionine:tRNAMet ligase (AMP-forming), EC 6.1.1.10
   diphosphate(3-) + AMP + Sem-tRNA(Met) <-> L-selenomethionine + ATP + tRNA(Met)  (intracellular)
   Genes: Caur_3464

11. Selenomethionine methanethiol-lyase (deaminating), EC 4.4.1.1, 4.4.1.11
   NH4(+) + 2-oxobutanoate + methylselenol <-> L-selenomethionine + H2O  (intracellular)
   Genes: Caur_3273

12. 5-methyltetrahydropteroyltri-L-glutamate:L-selenohomocysteine Se-methyltransferase, EC 2.1.1.13, 2.1.1.14
   5 H(+) + L-selenomethionine + tetrahydropteroyltri-L-glutamate(4-) <-> 5 H(+) + selenohomocysteine + 5-methyltetrahydropteroyltri-L-glutamate(4-)  (intracellular)
   Genes: Caur_3914

13. Se-methyl-L-selenocysteine methaneselenol-lyase (deaminating; pyruvate-forming), EC 4.4.1.16
   H2O + Se-methyl-L-selenocysteine zwitterion <-> NH4(+) + pyruvate + methylselenol  (intracellular)
   Genes: Caur_3483

14. methaneselenol:NADP+ oxidoreductase, EC 1.8.1.9
   2 H2O + 2 NADP(+) + methylselenol <-> 2 H(+) + Methylselenic acid + 2 NADPH  (intracellular)
   Genes: Caur_0222 or Caur_2066

Genes: Caur_0222, Caur_2066, Caur_0856, MetaCyc_GIXU_866_MONOMER, Caur_3273, Caur_3464, Caur_1458, Caur_1877, Caur_3483, MetaCyc_GIXU_3533_MONOMER, Caur_0690, Caur_2113, MetaCyc_GIXU_246_MONOMER, MetaCyc_GIXU_698_MONOMER, Caur_1021, MetaCyc_GIXU_1035_MONOMER, Caur_1646, Caur_3914

Subsystem: Selenocompound metabolism